One subsystem of blankName (saracardoso/Metabolic_Models), a genome-scale metabolic model of Homo sapiens: 4034 reactions and 586 genes (part 3 of 21).

320. Transport of Thromboxane B2
   thromboxane B2 [cytosol] -> thromboxane B2 [endoplasmic reticulum] Closed in the default model.

321. Transport of Thromboxane B2
   ATP [cytosol] + H2O [cytosol] + thromboxane B2 [cytosol] -> ADP [cytosol] + H+ [cytosol] + Pi [cytosol] + thromboxane B2 [extracellular]
   Evidence: PMID 15070098 Closed in the default model.

322. MAR06146
   HCO3- [cytosol] + S-glutathionyl-2-4-dinitrobenzene [cytosol] + thromboxane B2 [extracellular] -> HCO3- [extracellular] + S-glutathionyl-2-4-dinitrobenzene [extracellular] + thromboxane B2 [cytosol]
   Genes: SLCO1B1
   Evidence: PMID 14579113, 11076396 Closed in the default model.

323. MAR06147
   HCO3- [cytosol] + S-glutathionyl-ethacrynic acid [cytosol] + thromboxane B2 [extracellular] -> HCO3- [extracellular] + S-glutathionyl-ethacrynic acid [extracellular] + thromboxane B2 [cytosol]
   Genes: SLCO1B1
   Evidence: PMID 14579113, 11076396 Closed in the default model.

324. MAR06106
   GSH [cytosol] + HCO3- [cytosol] + leukotriene E4 [extracellular] -> GSH [extracellular] + HCO3- [extracellular] + leukotriene E4 [cytosol]
   Genes: SLCO1B1
   Evidence: PMID 11076394, 11076396, 14579113 Closed in the default model.

325. MAR01086
   leukotriene E4 [cytosol] <-> leukotriene E4 [extracellular]
   Genes: SLC22A10
   Evidence: PMID 12883891, 12856180, 11023036, 1554704, 18021224, 4553030, 793184, 8725559, 8781017, 12739169

326. MAR06154
   glutathionyl-leukotriene C4 [cytosol] + HCO3- [cytosol] + leukotriene E4 [extracellular] -> glutathionyl-leukotriene C4 [extracellular] + HCO3- [extracellular] + leukotriene E4 [cytosol]
   Genes: SLCO1B1
   Evidence: PMID 14579113, 11076396 Closed in the default model.

327. MAR01286
   leukotriene E4 [cytosol] -> leukotriene E4 [peroxisome]

328. MAR01089
   leukotriene E4 [cytosol] <-> leukotriene E4 [nucleus]

329. MAR06155
   HCO3- [cytosol] + leukotriene E4 [extracellular] + S-glutathionyl-2-4-dinitrobenzene [cytosol] -> HCO3- [extracellular] + leukotriene E4 [cytosol] + S-glutathionyl-2-4-dinitrobenzene [extracellular]
   Genes: SLCO1B1
   Evidence: PMID 14579113, 11076396 Closed in the default model.

330. MAR06156
   HCO3- [cytosol] + leukotriene E4 [extracellular] + S-glutathionyl-ethacrynic acid [cytosol] -> HCO3- [extracellular] + leukotriene E4 [cytosol] + S-glutathionyl-ethacrynic acid [extracellular]
   Genes: SLCO1B1
   Evidence: PMID 14579113, 11076396 Closed in the default model.

331. MAR06243
   serotonin [cytosol] -> serotonin [extracellular]
   Genes: SLC22A2 or SLC22A3 or SLC29A4 or SLC22A1
   Evidence: PMID 12883891 Closed in the default model.

332. MAR06215
   GSH [cytosol] + HCO3- [cytosol] + serotonin [extracellular] -> GSH [extracellular] + HCO3- [extracellular] + serotonin [cytosol]
   Genes: SLCO1A2 and SLCO1B3
   Evidence: PMID 14579113 Closed in the default model.

333. Serotonin Transport by Ent4
   H+ [extracellular] + serotonin [extracellular] <-> H+ [cytosol] + serotonin [cytosol]
   Genes: SLC29A4

334. MAR06244
   2 K+ [cytosol] + 2 Na+ [extracellular] + serotonin [extracellular] -> 2 K+ [extracellular] + 2 Na+ [cytosol] + serotonin [cytosol]
   Genes: SLC6A4 Closed in the default model.

335. MAR09612
   Na+ [extracellular] + serotonin [extracellular] -> Na+ [cytosol] + serotonin [cytosol] Closed in the default model.

336. MAR06241
   noradrenaline [cytosol] <-> noradrenaline [extracellular]
   Genes: SLC22A2 or SLC22A3 or SLC29A4 or SLC22A1
   Evidence: PMID 12883891

337. MAR06214
   GSH [cytosol] + HCO3- [cytosol] + noradrenaline [extracellular] -> GSH [extracellular] + HCO3- [extracellular] + noradrenaline [cytosol]
   Genes: SLCO1A2 and SLCO1B3
   Evidence: PMID 14579113 Closed in the default model.

338. MAR07637
   2 ATP [cytosol] + 2 H2O [cytosol] + 3 noradrenaline [cytosol] -> 2 ADP [cytosol] + 2 H+ [cytosol] + 3 noradrenaline [extracellular] + 2 Pi [cytosol]
   Genes: SLC18A1 or SLC18A2 Closed in the default model.

339. MAR06242
   2 Na+ [extracellular] + noradrenaline [extracellular] -> 2 Na+ [cytosol] + noradrenaline [cytosol]
   Genes: SLC6A2 or SLC6A3 Closed in the default model.

340. Secretion of Noradrenaline  via Secretory Vesicle (ATP Driven), EC 2.7.7.18
   ATP [cytosol] + H2O [cytosol] + noradrenaline [cytosol] -> ADP [cytosol] + H+ [cytosol] + noradrenaline [extracellular] + Pi [cytosol]
   Genes: SLC18A1 or SLC18A2
   Evidence: PMID 12827358, 15383652 Closed in the default model.

341. MAR09615
   Na+ [extracellular] + noradrenaline [extracellular] -> Na+ [cytosol] + noradrenaline [cytosol]
   Genes: SLC6A2 or SLC6A3 Closed in the default model.

342. MAR01331
   prostaglandin D2 [cytosol] <-> prostaglandin D2 [endoplasmic reticulum]

343. MAR05443
   ATP [cytosol] + glutathionyl-leukotriene C4 [cytosol] + H2O [cytosol] -> ADP [cytosol] + glutathionyl-leukotriene C4 [extracellular] + H+ [cytosol] + Pi [cytosol]
   Genes: ABCC5 Closed in the default model.

344. MAR06108
   bilirubin [extracellular] + glutathionyl-leukotriene C4 [cytosol] + HCO3- [cytosol] -> bilirubin [cytosol] + glutathionyl-leukotriene C4 [extracellular] + HCO3- [extracellular]
   Genes: SLCO1A2 and SLCO1B3
   Evidence: PMID 14579113, 11076396 Closed in the default model.

345. MAR06117
   glutathionyl-leukotriene C4 [cytosol] + HCO3- [cytosol] + reverse triiodthyronine [extracellular] -> glutathionyl-leukotriene C4 [extracellular] + HCO3- [extracellular] + reverse triiodthyronine [cytosol]
   Genes: SLCO1A2 and SLCO1B3
   Evidence: PMID 14579113, 11076396 Closed in the default model.

346. MAR06257
   reverse triiodthyronine [cytosol] -> reverse triiodthyronine [extracellular]
   Genes: SLCO4A1 or SLCO1B1 or SLCO1C1
   Evidence: PMID 12883891, 12856180, 11023036, 1554704, 18021224, 4553030, 793184, 8725559, 8781017, 12739169 Closed in the default model.

347. MAR06118
   HCO3- [cytosol] + reverse triiodthyronine [extracellular] + S-glutathionyl-2-4-dinitrobenzene [cytosol] -> HCO3- [extracellular] + reverse triiodthyronine [cytosol] + S-glutathionyl-2-4-dinitrobenzene [extracellular]
   Genes: SLCO1A2 and SLCO1B3
   Evidence: PMID 14579113, 11076396 Closed in the default model.

348. MAR06119
   HCO3- [cytosol] + reverse triiodthyronine [extracellular] + S-glutathionyl-ethacrynic acid [cytosol] -> HCO3- [extracellular] + reverse triiodthyronine [cytosol] + S-glutathionyl-ethacrynic acid [extracellular]
   Genes: SLCO1A2 and SLCO1B3
   Evidence: PMID 14579113, 11076396 Closed in the default model.

349. MAR06123
   arachidonate [extracellular] + glutathionyl-leukotriene C4 [cytosol] + HCO3- [cytosol] -> arachidonate [cytosol] + glutathionyl-leukotriene C4 [extracellular] + HCO3- [extracellular]
   Genes: SLCO1B1
   Evidence: PMID 14579113, 11076396 Closed in the default model.

350. MAR00411
   arachidonate [cytosol] + ATP [cytosol] + H2O [cytosol] -> ADP [cytosol] + arachidonate [extracellular] + H+ [cytosol] + Pi [cytosol]
   Genes: ABCA1
   Evidence: PMID 16858612 Closed in the default model.

351. MAR00016
   0.0001 (10Z)-heptadecenoic acid + 0.0023 (11Z,14Z)-eicosadienoic acid + 0.0003 (11Z,14Z,17Z)-eicosatrienoic acid + 0.0002 (13Z)-eicosenoic acid + 0.003 (13Z)-octadecenoic acid + 0.0001 (13Z,16Z)-docosadienoic acid + 0.0001 (4Z,7Z,10Z,13Z,16Z)-DPA + 0.0001 (6Z,9Z)-octadecadienoic acid + 0.0001 (6Z,9Z,12Z,15Z,18Z)-TPA + 0.0001 (6Z,9Z,12Z,15Z,18Z,21Z)-THA + 0.0001 (7Z)-octadecenoic acid + 0.0004 (7Z)-tetradecenoic acid + 0.0023 (9E)-tetradecenoic acid + 0.0001 (9Z,12Z,15Z,18Z)-TTA + 0.0001 (9Z,12Z,15Z,18Z,21Z)-TPA + 0.0001 10,13,16,19-docosatetraenoic acid + 0.0001 10,13,16-docosatriynoic acid + 0.0001 12,15,18,21-tetracosatetraenoic acid + 0.0001 13,16,19-docosatrienoic acid + 0.0045 7-palmitoleic acid + 0.0002 8,11-eicosadienoic acid + 0.001 9-eicosenoic acid + 0.0037 9-heptadecylenic acid + 0.0008 adrenic acid + 0.0051 arachidonate + 0.0002 behenic acid + 0.0001 cerotic acid + 0.0001 cis-cetoleic acid + 0.0002 cis-erucic acid + 0.0046 cis-gondoic acid + 0.0204 cis-vaccenic acid + 0.0012 DHA + 0.0021 dihomo-gamma-linolenate + 0.0009 DPA + 0.0009 eicosanoate + 0.0001 elaidate + 0.0009 EPA + 0.0005 gamma-linolenate + 0.0001 henicosanoic acid + 0.0061 lauric acid + 0.0001 lignocerate + 0.1573 linoleate + 0.0073 linolenate + 0.0001 margaric acid + 0.0001 mead acid + 0.035 myristic acid + 0.0001 nervonic acid + 0.0001 nonadecylic acid + 0.383 oleate + 0.0004 omega-3-arachidonic acid + 0.2478 palmitate + 0.0395 palmitolate + 0.0039 pentadecylic acid + 0.0001 physeteric acid + 0.0613 stearate + 0.0001 stearidonic acid + 0.0001 tricosanoic acid + 0.0001 tridecylic acid + 0.0001 ximenic acid -> NEFA blood pool out  (extracellular) Closed in the default model.

352. MAR00408
   arachidonate [extracellular] -> arachidonate [cytosol]
   Genes: SLC27A6 or FABP3 or SLC27A1 or CD36 or SLC27A3 or FABP2 or FABP1 or FABP7 or FABP5 or SLC27A4 or FABP6 or FABP4 or FABP12 or FABP9
   Evidence: PMID 12883891, 12856180, 11023036, 1554704, 18021224, 4553030, 793184, 8725559, 8781017, 12739169

353. MAR00984
   arachidonate [cytosol] <-> arachidonate [nucleus]

354. Intracellular Transport
   arachidonate [cytosol] <-> arachidonate [endoplasmic reticulum]

355. Utilized Transport
   arachidonate [cytosol] + L-carnitine [endoplasmic reticulum] <-> arachidonate [endoplasmic reticulum] + L-carnitine [cytosol]
   Evidence: PMID 17466261

356. MAR08676
   L-carnitine [cytosol] <-> L-carnitine [extracellular]
   Genes: SLC22A4 or SLC22A5

357. MAR08677
   L-carnitine [extracellular] + Na+ [extracellular] -> L-carnitine [cytosol] + Na+ [cytosol]
   Genes: SLC22A16 or SLC22A15 or SLC22A5 Closed in the default model.

358. MAR00158
   butyryl-CoA [mitochondria] + L-carnitine [cytosol] -> butyryl-CoA [cytosol] + L-carnitine [mitochondria]
   Genes: ELOVL5 or AGPAT4 or PNPLA3 or TAFAZZIN or LPCAT3 or LPGAT1 or MBOAT7 or ESCO1 or MBOAT2 or EGFR or OXSM or AGPAT3 or SLC33A1 or ELOVL6 or ESCO2 or LPCAT4 or HYAL3 or ELOVL2
   Evidence: PMID 14598172, 6361812, 8132483 Closed in the default model.

359. MAR00157
   butyryl-CoA [cytosol] -> butyryl-CoA [mitochondria] Closed in the default model.

360. Transport of Hexadecenoate (N-C16:1) via Carnitine Antiport, Mitochondrial, EC 2.7.1.91
   L-carnitine [mitochondria] + palmitolate [cytosol] -> L-carnitine [cytosol] + palmitolate [mitochondria]
   Evidence: PMID 22041191 Closed in the default model.

361. MAR02590
   L-carnitine [cytosol] -> L-carnitine [mitochondria]
   Genes: SLC25A20 or SLC22A5
   Evidence: PMID 10460205, 1296165, 16288981, 17466261, 2199597, 6219439, 6361812, 8353366 Closed in the default model.

362. MAR03026
   L-carnitine [cytosol] <-> L-carnitine [peroxisome]
   Genes: SLC22A5
   Evidence: PMID 10460205, 1296165, 16288981, 17466261, 2199597, 6219439, 6361812, 8353366

363. Facilitated Diffusion
   L-carnitine [cytosol] + L-palmitoylcarnitine [peroxisome] <-> L-carnitine [peroxisome] + L-palmitoylcarnitine [cytosol]
   Evidence: PMID 14598172, 1735445, 18406340, 1988962, 2351134, 2355017, 6361812, 7892212, 8132483

364. Esterification of Butyrylcoa to Butyrylcarnitine for Transport
   butyryl-CoA + L-carnitine <-> CoA + O-butanoylcarnitine  (peroxisome)
   Genes: CROT
   Evidence: PMID 11356164, 15492013

365. Transport of Bytyrylcarnitine from Peroxisomes
   O-butanoylcarnitine [peroxisome] <-> O-butanoylcarnitine [cytosol]
   Genes: SLC25A20
   Evidence: PMID 11257506

366. Transport of Bytyrylcarnitine into Mitochondrial Matrix
   O-butanoylcarnitine [cytosol] <-> O-butanoylcarnitine [mitochondria]
   Genes: SLC25A20
   Evidence: PMID 11257506

367. Transport of Butyryl Carnitine
   O-butanoylcarnitine [extracellular] <-> O-butanoylcarnitine [cytosol]

368. Esterification of Of Hexanoylcoa for Transport into Cytosol
   hexanoyl-CoA + L-carnitine -> CoA + Hexanoyl Carnitine  (peroxisome)
   Genes: CROT
   Evidence: PMID 15492013 Closed in the default model.

369. Transport of Hexanoylcarnitine into Cytosol
   Hexanoyl Carnitine [peroxisome] -> Hexanoyl Carnitine [cytosol]
   Genes: SLC25A20
   Evidence: PMID 11257506 Closed in the default model.

370. Transport of Hexanoyl Carnitine
   Hexanoyl Carnitine [extracellular] <-> Hexanoyl Carnitine [cytosol]

371. Transport of L-Palmitoylcarnitine
   L-palmitoylcarnitine [cytosol] + Na+ [cytosol] -> Na+ [extracellular] + L-palmitoylcarnitine [extracellular]
   Genes: SLC22A5 Closed in the default model.

372. Transport of L-Palmitoylcarnitine
   L-palmitoylcarnitine [extracellular] <-> L-palmitoylcarnitine [cytosol]

373. MAR02777
   L-carnitine [cytosol] -> L-carnitine [endoplasmic reticulum]
   Genes: SLC22A5
   Evidence: PMID 10460205, 1296165, 16288981, 17466261, 2199597, 6219439, 6361812, 8353366 Closed in the default model.

374. Utilized Transport
   L-carnitine [endoplasmic reticulum] + palmitate [cytosol] <-> L-carnitine [cytosol] + palmitate [endoplasmic reticulum]
   Evidence: PMID 17466261

375. L-Carnitine Outward Transport (H+ Antiport)
   H+ [extracellular] + L-carnitine [cytosol] -> H+ [cytosol] + L-carnitine [extracellular]
   Genes: SLC22A4
   Evidence: PMID 12883891 Closed in the default model.

376. Carnitine Transport by Atb0
   chloride [extracellular] + L-carnitine [extracellular] + 2 Na+ [extracellular] -> chloride [cytosol] + L-carnitine [cytosol] + 2 Na+ [cytosol]
   Genes: SLC6A14 Closed in the default model.

377. Facilitated Diffusion
   L-carnitine [cytosol] + linoleic-carnitine [peroxisome] -> L-carnitine [peroxisome] + linoleic-carnitine [cytosol]
   Evidence: PMID 14598172, 1735445, 18406340, 1988962, 2351134, 2355017, 6361812, 7892212, 8132483

378. Transport of Linoleyl Carnitine, Sodium Symport, EC 3.1.1.4
   linoleic-carnitine [cytosol] + Na+ [cytosol] -> Na+ [extracellular] + linoleic-carnitine [extracellular] Closed in the default model.

379. Transport of Linoleyl Carnitine
   linoleic-carnitine [extracellular] <-> linoleic-carnitine [cytosol]

380. Transport of Linoleyl Carnitine, Diffusion
   linoleic-carnitine [cytosol] -> linoleic-carnitine [extracellular] Closed in the default model.

381. Facilitated Diffusion
   L-carnitine [cytosol] + arachidonyl-carnitine [peroxisome] -> arachidonyl-carnitine [cytosol] + L-carnitine [peroxisome]
   Evidence: PMID 14598172, 1735445, 18406340, 1988962, 2351134, 2355017, 6361812, 7892212, 8132483

382. Utilized Transport
   L-carnitine [endoplasmic reticulum] + oleate [cytosol] <-> L-carnitine [cytosol] + oleate [endoplasmic reticulum]
   Evidence: PMID 17466261

383. Utilized Transport
   gamma-linolenate [endoplasmic reticulum] + L-carnitine [cytosol] -> gamma-linolenate [cytosol] + L-carnitine [endoplasmic reticulum]
   Evidence: PMID 17466261 Closed in the default model.

384. MAR00403
   ATP [cytosol] + gamma-linolenate [cytosol] + H2O [cytosol] -> ADP [cytosol] + gamma-linolenate [extracellular] + H+ [cytosol] + Pi [cytosol]
   Genes: ABCA1
   Evidence: PMID 16858612

385. MAR00400
   gamma-linolenate [extracellular] -> gamma-linolenate [cytosol]
   Genes: SLC27A6 or FABP3 or SLC27A1 or CD36 or SLC27A3 or FABP2 or FABP1 or FABP7 or FABP5 or SLC27A4 or FABP6 or FABP4 or FABP12 or FABP9
   Evidence: PMID 12883891, 12856180, 11023036, 1554704, 18021224, 4553030, 793184, 8725559, 8781017, 12739169 Closed in the default model.

386. Utilized Transport
   L-carnitine [endoplasmic reticulum] + stearidonic acid [cytosol] -> L-carnitine [cytosol] + stearidonic acid [endoplasmic reticulum]
   Evidence: PMID 17466261 Closed in the default model.

387. Utilized Transport
   L-carnitine [cytosol] + linolenate [endoplasmic reticulum] -> L-carnitine [endoplasmic reticulum] + linolenate [cytosol]
   Evidence: PMID 17466261 Closed in the default model.

388. Utilized Transport
   L-carnitine [endoplasmic reticulum] + linoleate [cytosol] -> L-carnitine [cytosol] + linoleate [endoplasmic reticulum]
   Evidence: PMID 17466261 Closed in the default model.

389. Utilized Transport
   dihomo-gamma-linolenate [endoplasmic reticulum] + L-carnitine [cytosol] -> dihomo-gamma-linolenate [cytosol] + L-carnitine [endoplasmic reticulum]
   Evidence: PMID 17466261 Closed in the default model.

390. MAR00407
   ATP [cytosol] + dihomo-gamma-linolenate [cytosol] + H2O [cytosol] -> ADP [cytosol] + dihomo-gamma-linolenate [extracellular] + H+ [cytosol] + Pi [cytosol]
   Genes: ABCA1
   Evidence: PMID 16858612 Closed in the default model.

391. MAR00404
   dihomo-gamma-linolenate [extracellular] -> dihomo-gamma-linolenate [cytosol]
   Genes: SLC27A6 or FABP3 or SLC27A1 or CD36 or SLC27A3 or FABP2 or FABP1 or FABP7 or FABP5 or SLC27A4 or FABP6 or FABP4 or FABP12 or FABP9
   Evidence: PMID 12856180, 12883891, 11023036, 1554704, 18021224, 4553030, 793184, 8725559, 8781017, 12739169

392. Utilized Transport
   L-carnitine [endoplasmic reticulum] + palmitolate [cytosol] -> L-carnitine [cytosol] + palmitolate [endoplasmic reticulum]
   Evidence: PMID 17466261 Closed in the default model.

393. MAR00351
   ATP [cytosol] + H2O [cytosol] + linolenate [cytosol] -> ADP [cytosol] + H+ [cytosol] + linolenate [extracellular] + Pi [cytosol]
   Genes: ABCA1
   Evidence: PMID 16858612 Closed in the default model.

394. MAR00348
   linolenate [extracellular] -> linolenate [cytosol]
   Genes: SLC27A6 or FABP3 or SLC27A1 or CD36 or SLC27A3 or FABP2 or FABP1 or FABP7 or FABP5 or SLC27A4 or FABP6 or FABP4 or FABP12 or FABP9
   Evidence: PMID 12883891, 12856180, 11023036, 1554704, 18021224, 4553030, 793184, 8725559, 8781017, 12739169

395. Transport of Octadecenoyl Coeznyme A into the Enterocytes
   2 oleate [cytosol] <-> 2 oleate [endoplasmic reticulum]
   Genes: FABP1
   Evidence: PMID 9555061, 18511927, 9054409, 9082452, 19019918

396. Transport of Hexadecenoate (N-C16:1) via Carnitine Antiport, EC 2.7.8.27
   L-carnitine [extracellular] + palmitolate [cytosol] -> L-carnitine [cytosol] + palmitolate [extracellular]
   Evidence: PMID 22041191 Closed in the default model.

397. MAR00225
   palmitolate [extracellular] -> palmitolate [cytosol]
   Genes: SLC27A6 or FABP3 or SLC27A1 or CD36 or SLC27A3 or FABP2 or FABP1 or FABP7 or FABP5 or SLC27A4 or FABP6 or FABP4 or FABP12 or FABP9
   Evidence: PMID 12856180, 12883891, 11023036, 1554704, 18021224, 4553030, 793184, 8725559, 8781017, 12739169 Closed in the default model.

398. MAR00231
   ATP [cytosol] + H2O [cytosol] + palmitolate [cytosol] -> ADP [cytosol] + H+ [cytosol] + palmitolate [extracellular] + Pi [cytosol]
   Genes: ABCA1
   Evidence: PMID 16858612

399. Palmitate Er Export
   palmitate [endoplasmic reticulum] -> palmitate [cytosol] Closed in the default model.

400. MAR00224
   ATP [cytosol] + H2O [cytosol] + palmitate [cytosol] -> ADP [cytosol] + H+ [cytosol] + palmitate [extracellular] + Pi [cytosol]
   Genes: ABCA1
   Evidence: PMID 16858612 Closed in the default model.

401. MAR00216
   palmitate [extracellular] -> palmitate [cytosol]
   Genes: SLC27A6 or FABP3 or SLC27A1 or CD36 or SLC27A3 or FABP2 or FABP1 or FABP7 or FABP5 or SLC27A4 or FABP6 or FABP4 or FABP12 or FABP9
   Evidence: PMID 12883891, 12856180, 11023036, 1554704, 18021224, 4553030, 793184, 8725559, 8781017, 12739169 Closed in the default model.

402. ATP-Binding Cassette (ABC) Tcdb:3.A.1.203.3
   ATP [cytosol] + H2O [cytosol] + palmitate [cytosol] -> ADP [cytosol] + H+ [cytosol] + palmitate [peroxisome] + Pi [cytosol]
   Genes: ABCD1
   Evidence: PMID 18619829 Closed in the default model.

403. MAR09678
   palmitate [peroxisome] -> palmitate [cytosol] Closed in the default model.

404. MAR08939, EC 6.2.1.-
   Na+ [extracellular] + palmitate [extracellular] -> Na+ [cytosol] + palmitate [cytosol]
   Genes: SLC27A6 or SLC27A1 or SLC27A3 or SLC27A4 Closed in the default model.

405. Transport of Hexadecanoate
   ATP [cytosol] + CoA [cytosol] + palmitate [extracellular] -> AMP [cytosol] + palmitoyl-CoA [cytosol] + PPi [cytosol]
   Genes: SLC27A4
   Evidence: PMID 10518211, 20086080, 12856180, 26635907 Closed in the default model.

406. MAR03011
   ATP [cytosol] + H2O [cytosol] + palmitoyl-CoA [cytosol] -> ADP [cytosol] + H+ [cytosol] + palmitoyl-CoA [peroxisome] + Pi [cytosol]
   Genes: IDH3G or PDZD4 or ABCD1 or SLC6A8 or PNCK or DUSP9 or SSR4 or SRPK3 or BCAP31 or PLXNB3 or L1CAM
   Evidence: PMID 18619829 Closed in the default model.

407. Fatty Acid Intracellular Transport
   palmitoyl-CoA [cytosol] -> palmitoyl-CoA [peroxisome] Closed in the default model.

408. Transport of Palmitoyl Coenzyme A
   2 palmitoyl-CoA [cytosol] <-> 2 palmitoyl-CoA [endoplasmic reticulum]
   Genes: FABP1
   Evidence: PMID 9555061, 18511927, 9054409, 9082452, 19019918

409. ATP-Binding Cassette (ABC) Tcdb:3.A.1.203.3
   arachidonate [cytosol] + ATP [cytosol] + H2O [cytosol] -> ADP [cytosol] + arachidonate [peroxisome] + H+ [cytosol] + Pi [cytosol]
   Genes: ABCD1
   Evidence: PMID 18619829

410. MAR06124
   arachidonate [extracellular] + HCO3- [cytosol] + S-glutathionyl-2-4-dinitrobenzene [cytosol] -> arachidonate [cytosol] + HCO3- [extracellular] + S-glutathionyl-2-4-dinitrobenzene [extracellular]
   Genes: SLCO1B1
   Evidence: PMID 14579113, 11076396 Closed in the default model.

411. MAR06125
   arachidonate [extracellular] + HCO3- [cytosol] + S-glutathionyl-ethacrynic acid [cytosol] -> arachidonate [cytosol] + HCO3- [extracellular] + S-glutathionyl-ethacrynic acid [extracellular]
   Genes: SLCO1B1
   Evidence: PMID 14579113, 11076396 Closed in the default model.

412. MAR06218
   arachidonate [extracellular] + GSH [cytosol] + HCO3- [cytosol] -> arachidonate [cytosol] + GSH [extracellular] + HCO3- [extracellular]
   Genes: SLCO2A1
   Evidence: PMID 11076394, 11076396, 14579113 Closed in the default model.

413. MAR08943, EC 6.2.1.-
   arachidonate [extracellular] + Na+ [extracellular] -> arachidonate [cytosol] + Na+ [cytosol]
   Genes: SLC27A6 or SLC27A1 or SLC27A3 or SLC27A4 Closed in the default model.

414. Arachidonate (N-C18:1) Transport by FATP
   arachidonate [extracellular] + ATP [cytosol] + CoA [cytosol] -> AMP [cytosol] + arachidonyl-CoA [cytosol] + PPi [cytosol]
   Genes: SLC27A1 or SLC27A4 Closed in the default model.

415. MAR03014
   arachidonyl-CoA [cytosol] + ATP [cytosol] + H2O [cytosol] -> ADP [cytosol] + arachidonyl-CoA [peroxisome] + H+ [cytosol] + Pi [cytosol]
   Genes: IDH3G or PDZD4 or ABCD1 or SLC6A8 or PNCK or DUSP9 or SSR4 or SRPK3 or BCAP31 or PLXNB3 or L1CAM
   Evidence: PMID 18619829 Closed in the default model.

416. Fatty Acid Intracellular Transport, EC 2.3.1.21
   arachidonyl-CoA [cytosol] <-> arachidonyl-CoA [peroxisome]

417. MAR06130
   estrone 3-sulfate [extracellular] + glutathionyl-leukotriene C4 [cytosol] + HCO3- [cytosol] -> estrone 3-sulfate [cytosol] + glutathionyl-leukotriene C4 [extracellular] + HCO3- [extracellular]
   Genes: SLCO1B1
   Evidence: PMID 14579113, 11076396 Closed in the default model.

418. MAR07944
   estrone 3-sulfate [cytosol] -> estrone 3-sulfate [endoplasmic reticulum] Closed in the default model.

419. Estrone-Sulphate Transport by ABCa11
   ATP [cytosol] + estrone 3-sulfate [cytosol] + H2O [cytosol] -> ADP [cytosol] + estrone 3-sulfate [extracellular] + H+ [cytosol] + Pi [cytosol]
   Genes: ABCC11

420. MAR06129
   estrone 3-sulfate [extracellular] + HCO3- [cytosol] -> estrone 3-sulfate [cytosol] + HCO3- [extracellular]
   Genes: SLCO1A2 or SLCO4A1 or SLCO1B3 or SLCO1B1 or SLCO2B1 or SLCO1C1 or SLCO3A1 Closed in the default model.

421. MAR06131
   estrone 3-sulfate [extracellular] + HCO3- [cytosol] + S-glutathionyl-2-4-dinitrobenzene [cytosol] -> estrone 3-sulfate [cytosol] + HCO3- [extracellular] + S-glutathionyl-2-4-dinitrobenzene [extracellular]
   Genes: SLCO1B1
   Evidence: PMID 14579113, 11076396 Closed in the default model.

422. MAR06132
   estrone 3-sulfate [extracellular] + HCO3- [cytosol] + S-glutathionyl-ethacrynic acid [cytosol] -> estrone 3-sulfate [cytosol] + HCO3- [extracellular] + S-glutathionyl-ethacrynic acid [extracellular]
   Genes: SLCO1B1
   Evidence: PMID 14579113, 11076396 Closed in the default model.

423. MAR06248
   estrone 3-sulfate [extracellular] -> estrone 3-sulfate [cytosol]
   Genes: SLCO2B1
   Evidence: PMID 12883891, 12856180, 11023036, 1554704, 18021224, 4553030, 793184, 8725559, 8781017, 12739169 Closed in the default model.

424. MAR07946
   estrone 3-sulfate [extracellular] + 2 Na+ [extracellular] -> estrone 3-sulfate [cytosol] + 2 Na+ [cytosol]
   Genes: SLC10A1 or SLC10A2 Closed in the default model.

425. Estrone-Sulphate Transport by ABCa8
   ATP [cytosol] + estrone 3-sulfate [extracellular] + H2O [cytosol] -> ADP [cytosol] + estrone 3-sulfate [cytosol] + H+ [cytosol] + Pi [cytosol]
   Genes: ABCA8 Closed in the default model.

426. MAR06139
   glutathionyl-leukotriene C4 [cytosol] + HCO3- [cytosol] + LTD4 [extracellular] -> glutathionyl-leukotriene C4 [extracellular] + HCO3- [extracellular] + LTD4 [cytosol]
   Genes: SLCO1B1
   Evidence: PMID 14579113, 11076396 Closed in the default model.

427. MAR06251
   LTD4 [cytosol] <-> LTD4 [extracellular]
   Evidence: PMID 12883891, 12856180, 11023036, 1554704, 18021224, 4553030, 793184, 8725559, 8781017, 12739169

428. MAR06140
   HCO3- [cytosol] + LTD4 [extracellular] + S-glutathionyl-2-4-dinitrobenzene [cytosol] -> HCO3- [extracellular] + LTD4 [cytosol] + S-glutathionyl-2-4-dinitrobenzene [extracellular]
   Genes: SLCO1B1
   Evidence: PMID 14579113, 11076396 Closed in the default model.

429. MAR08553
   LTD4 [cytosol] -> LTD4 [endoplasmic reticulum] Closed in the default model.

430. MAR06141
   HCO3- [cytosol] + LTD4 [extracellular] + S-glutathionyl-ethacrynic acid [cytosol] -> HCO3- [extracellular] + LTD4 [cytosol] + S-glutathionyl-ethacrynic acid [extracellular]
   Genes: SLCO1B1
   Evidence: PMID 14579113, 11076396 Closed in the default model.

431. MAR06219
   GSH [cytosol] + HCO3- [cytosol] + LTD4 [extracellular] -> GSH [extracellular] + HCO3- [extracellular] + LTD4 [cytosol]
   Genes: SLCO2A1
   Evidence: PMID 11076394, 11076396, 14579113 Closed in the default model.

432. MAR06148
   glutathionyl-leukotriene C4 [cytosol] + HCO3- [cytosol] + leukotriene A4 [extracellular] -> glutathionyl-leukotriene C4 [extracellular] + HCO3- [extracellular] + leukotriene A4 [cytosol]
   Genes: SLCO1B1
   Evidence: PMID 14579113, 11076396 Closed in the default model.

433. MAR06254
   leukotriene A4 [cytosol] -> leukotriene A4 [extracellular]
   Genes: SLC22A10
   Evidence: PMID 12883891, 12856180, 11023036, 1554704, 18021224, 4553030, 793184, 8725559, 8781017, 12739169 Closed in the default model.

434. MAR06149
   HCO3- [cytosol] + leukotriene A4 [extracellular] + S-glutathionyl-2-4-dinitrobenzene [cytosol] -> HCO3- [extracellular] + leukotriene A4 [cytosol] + S-glutathionyl-2-4-dinitrobenzene [extracellular]
   Genes: SLCO1B1
   Evidence: PMID 14579113, 11076396 Closed in the default model.

435. MAR01094
   leukotriene A4 [cytosol] -> leukotriene A4 [nucleus] Closed in the default model.

436. MAR08914
   leukotriene A4 [cytosol] -> leukotriene A4 [endoplasmic reticulum] Closed in the default model.

437. MAR06150
   HCO3- [cytosol] + leukotriene A4 [extracellular] + S-glutathionyl-ethacrynic acid [cytosol] -> HCO3- [extracellular] + leukotriene A4 [cytosol] + S-glutathionyl-ethacrynic acid [extracellular]
   Genes: SLCO1B1
   Evidence: PMID 14579113, 11076396 Closed in the default model.

438. MAR06221
   GSH [cytosol] + HCO3- [cytosol] + leukotriene A4 [extracellular] -> GSH [extracellular] + HCO3- [extracellular] + leukotriene A4 [cytosol]
   Genes: SLCO2A1
   Evidence: PMID 11076394, 11076396, 14579113 Closed in the default model.

439. MAR06151
   glutathionyl-leukotriene C4 [cytosol] + HCO3- [cytosol] + leukotriene B4 [extracellular] -> glutathionyl-leukotriene C4 [extracellular] + HCO3- [extracellular] + leukotriene B4 [cytosol]
   Genes: SLCO1B1
   Evidence: PMID 14579113, 11076396 Closed in the default model.

440. MAR06255
   leukotriene B4 [cytosol] <-> leukotriene B4 [extracellular]
   Genes: SLC22A10
   Evidence: PMID 12883891, 12856180, 11023036, 1554704, 18021224, 4553030, 793184, 8725559, 8781017, 12739169

441. MAR06152
   HCO3- [cytosol] + leukotriene B4 [extracellular] + S-glutathionyl-2-4-dinitrobenzene [cytosol] -> HCO3- [extracellular] + leukotriene B4 [cytosol] + S-glutathionyl-2-4-dinitrobenzene [extracellular]
   Genes: SLCO1B1
   Evidence: PMID 14579113, 11076396 Closed in the default model.

442. MAR01104
   leukotriene B4 [cytosol] <-> leukotriene B4 [peroxisome]

443. MAR08915
   leukotriene B4 [cytosol] <-> leukotriene B4 [endoplasmic reticulum]

444. MAR06153
   HCO3- [cytosol] + leukotriene B4 [extracellular] + S-glutathionyl-ethacrynic acid [cytosol] -> HCO3- [extracellular] + leukotriene B4 [cytosol] + S-glutathionyl-ethacrynic acid [extracellular]
   Genes: SLCO1B1
   Evidence: PMID 14579113, 11076396 Closed in the default model.

445. MAR06222
   GSH [cytosol] + HCO3- [cytosol] + leukotriene B4 [extracellular] -> GSH [extracellular] + HCO3- [extracellular] + leukotriene B4 [cytosol]
   Genes: SLCO2A1
   Evidence: PMID 11076394, 11076396, 14579113 Closed in the default model.

446. MAR06157
   glutathionyl-leukotriene C4 [cytosol] + HCO3- [cytosol] + leukotriene F4 [extracellular] -> glutathionyl-leukotriene C4 [extracellular] + HCO3- [extracellular] + leukotriene F4 [cytosol]
   Genes: SLCO1B1
   Evidence: PMID 14579113, 11076396 Closed in the default model.

447. MAR06256
   leukotriene F4 [cytosol] <-> leukotriene F4 [extracellular]
   Genes: SLC22A10
   Evidence: PMID 12883891, 12856180, 11023036, 1554704, 18021224, 4553030, 793184, 8725559, 8781017, 12739169

448. MAR06158
   HCO3- [cytosol] + leukotriene F4 [extracellular] + S-glutathionyl-2-4-dinitrobenzene [cytosol] -> HCO3- [extracellular] + leukotriene F4 [cytosol] + S-glutathionyl-2-4-dinitrobenzene [extracellular]
   Genes: SLCO1B1
   Evidence: PMID 14579113, 11076396 Closed in the default model.

449. MAR06159
   HCO3- [cytosol] + leukotriene F4 [extracellular] + S-glutathionyl-ethacrynic acid [cytosol] -> HCO3- [extracellular] + leukotriene F4 [cytosol] + S-glutathionyl-ethacrynic acid [extracellular]
   Genes: SLCO1B1
   Evidence: PMID 14579113, 11076396 Closed in the default model.

450. MAR06223
   GSH [cytosol] + HCO3- [cytosol] + leukotriene F4 [extracellular] -> GSH [extracellular] + HCO3- [extracellular] + leukotriene F4 [cytosol]
   Genes: SLCO2A1
   Evidence: PMID 11076394, 11076396, 14579113 Closed in the default model.

451. MAR06160
   bilirubin-monoglucuronoside [extracellular] + glutathionyl-leukotriene C4 [cytosol] + HCO3- [cytosol] -> bilirubin-monoglucuronoside [cytosol] + glutathionyl-leukotriene C4 [extracellular] + HCO3- [extracellular]
   Genes: SLCO1B1
   Evidence: PMID 14579113, 11076396 Closed in the default model.

452. MAR06258
   bilirubin-monoglucuronoside [cytosol] -> bilirubin-monoglucuronoside [extracellular]
   Genes: SLC22A10
   Evidence: PMID 12883891, 12856180, 11023036, 1554704, 18021224, 4553030, 793184, 8725559, 8781017, 12739169 Closed in the default model.

453. MAR06107
   bilirubin-monoglucuronoside [extracellular] + GSH [cytosol] + HCO3- [cytosol] -> bilirubin-monoglucuronoside [cytosol] + GSH [extracellular] + HCO3- [extracellular]
   Genes: SLCO1B1
   Evidence: PMID 11076394, 11076396, 14579113 Closed in the default model.

454. MAR08633
   ATP [cytosol] + bilirubin-monoglucuronoside [cytosol] + H2O [cytosol] -> ADP [cytosol] + bilirubin-monoglucuronoside [extracellular] + H+ [cytosol] + Pi [cytosol]
   Genes: ABCC1 Closed in the default model.

455. MAR06161
   bilirubin-monoglucuronoside [extracellular] + HCO3- [cytosol] + S-glutathionyl-2-4-dinitrobenzene [cytosol] -> bilirubin-monoglucuronoside [cytosol] + HCO3- [extracellular] + S-glutathionyl-2-4-dinitrobenzene [extracellular]
   Genes: SLCO1B1
   Evidence: PMID 14579113, 11076396 Closed in the default model.

456. Glucuronidated Compound Transport
   bilirubin-monoglucuronoside [cytosol] -> bilirubin-monoglucuronoside [endoplasmic reticulum] Closed in the default model.

457. MAR01897
   ATP [endoplasmic reticulum] + bilirubin-monoglucuronoside [endoplasmic reticulum] + H2O [endoplasmic reticulum] -> ADP [endoplasmic reticulum] + bilirubin-monoglucuronoside [extracellular] + H+ [endoplasmic reticulum] + Pi [endoplasmic reticulum]
   Genes: ABCC2 or ABCC1
   Evidence: PMID 16983557, 16847695 Closed in the default model.

458. MAR06162
   bilirubin-monoglucuronoside [extracellular] + HCO3- [cytosol] + S-glutathionyl-ethacrynic acid [cytosol] -> bilirubin-monoglucuronoside [cytosol] + HCO3- [extracellular] + S-glutathionyl-ethacrynic acid [extracellular]
   Genes: SLCO1B1
   Evidence: PMID 14579113, 11076396 Closed in the default model.

459. MAR08632
   bilirubin-monoglucuronoside [extracellular] + HCO3- [cytosol] -> bilirubin-monoglucuronoside [cytosol] + HCO3- [extracellular]
   Genes: SLCO1B3 or SLCO1B1 Closed in the default model.

460. MAR06163
   glutathionyl-leukotriene C4 [cytosol] + HCO3- [cytosol] + prostaglandin A1 [extracellular] -> glutathionyl-leukotriene C4 [extracellular] + HCO3- [extracellular] + prostaglandin A1 [cytosol]
   Genes: SLCO1B1
   Evidence: PMID 14579113, 11076396 Closed in the default model.

461. MAR06259
   prostaglandin A1 [cytosol] <-> prostaglandin A1 [extracellular]
   Genes: SLC22A10
   Evidence: PMID 12883891, 12856180, 11023036, 1554704, 18021224, 4553030, 793184, 8725559, 8781017, 12739169

462. MAR06164
   HCO3- [cytosol] + prostaglandin A1 [extracellular] + S-glutathionyl-2-4-dinitrobenzene [cytosol] -> HCO3- [extracellular] + prostaglandin A1 [cytosol] + S-glutathionyl-2-4-dinitrobenzene [extracellular]
   Genes: SLCO1B1
   Evidence: PMID 14579113, 11076396 Closed in the default model.

463. MAR06165
   HCO3- [cytosol] + prostaglandin A1 [extracellular] + S-glutathionyl-ethacrynic acid [cytosol] -> HCO3- [extracellular] + prostaglandin A1 [cytosol] + S-glutathionyl-ethacrynic acid [extracellular]
   Genes: SLCO1B1
   Evidence: PMID 14579113, 11076396 Closed in the default model.

464. MAR06224
   GSH [cytosol] + HCO3- [cytosol] + prostaglandin A1 [extracellular] -> GSH [extracellular] + HCO3- [extracellular] + prostaglandin A1 [cytosol]
   Genes: SLCO2A1
   Evidence: PMID 11076394, 11076396, 14579113 Closed in the default model.

465. MAR06166
   glutathionyl-leukotriene C4 [cytosol] + HCO3- [cytosol] + prostaglandin A2 [extracellular] -> glutathionyl-leukotriene C4 [extracellular] + HCO3- [extracellular] + prostaglandin A2 [cytosol]
   Genes: SLCO1B1
   Evidence: PMID 14579113, 11076396 Closed in the default model.

466. MAR06260
   prostaglandin A2 [cytosol] <-> prostaglandin A2 [extracellular]
   Evidence: PMID 12883891, 12856180, 11023036, 1554704, 18021224, 4553030, 793184, 8725559, 8781017, 12739169

467. MAR06167
   HCO3- [cytosol] + prostaglandin A2 [extracellular] + S-glutathionyl-2-4-dinitrobenzene [cytosol] -> HCO3- [extracellular] + prostaglandin A2 [cytosol] + S-glutathionyl-2-4-dinitrobenzene [extracellular]
   Genes: SLCO1B1
   Evidence: PMID 14579113, 11076396 Closed in the default model.

468. Transport of Prostaglandin A2, Lactate Antiport
   L-lactate [extracellular] + prostaglandin A2 [cytosol] -> L-lactate [cytosol] + prostaglandin A2 [extracellular]
   Evidence: PMID 11997326 Closed in the default model.

469. MAR06018
   L-lactate [cytosol] + pyruvate [extracellular] -> L-lactate [extracellular] + pyruvate [cytosol]
   Genes: SLC16A8 or SLC16A6 or SLC16A7 or SLC16A3 or SLC16A1 or SLC16A4 or SLC16A5
   Evidence: PMID 12739169 Closed in the default model.

470. MAR05998
   H+ [extracellular] + L-lactate [extracellular] -> H+ [cytosol] + L-lactate [cytosol]
   Genes: SLC16A8 or SLC16A6 or SLC16A7 or SLC16A3 or SLC16A1 or SLC16A4 or SLC16A5
   Evidence: PMID 12739169, 18305372 Closed in the default model.

471. MAR06033
   acetate [extracellular] + L-lactate [cytosol] <-> acetate [cytosol] + L-lactate [extracellular]
   Genes: SLC16A8 or SLC16A6 or SLC16A7 or SLC16A3 or SLC16A1 or SLC16A4 or SLC16A5
   Evidence: PMID 12739169

472. MAR06032
   acetate [cytosol] + propanoate [extracellular] -> acetate [extracellular] + propanoate [cytosol]
   Genes: SLC16A8 or SLC16A6 or SLC16A7 or SLC16A3 or SLC16A1 or SLC16A4 or SLC16A5
   Evidence: PMID 12739169 Closed in the default model.

473. MAR06036
   (R)-3-hydroxybutanoate [cytosol] + acetate [extracellular] -> (R)-3-hydroxybutanoate [extracellular] + acetate [cytosol]
   Genes: SLC16A8 or SLC16A6 or SLC16A7 or SLC16A3 or SLC16A1 or SLC16A4 or SLC16A5
   Evidence: PMID 12739169 Closed in the default model.

474. MAR06034
   acetate [cytosol] + butyrate [extracellular] -> acetate [extracellular] + butyrate [cytosol]
   Genes: SLC16A8 or SLC16A6 or SLC16A7 or SLC16A3 or SLC16A1 or SLC16A4 or SLC16A5
   Evidence: PMID 12739169 Closed in the default model.

475. MAR06048
   butyrate [extracellular] + L-lactate [cytosol] <-> butyrate [cytosol] + L-lactate [extracellular]
   Genes: SLC16A8 or SLC16A6 or SLC16A7 or SLC16A3 or SLC16A1 or SLC16A4 or SLC16A5
   Evidence: PMID 12739169

476. MAR06051
   butyrate [cytosol] + retinoate [extracellular] -> butyrate [extracellular] + retinoate [cytosol]
   Genes: SLC16A8 or SLC16A6 or SLC16A7 or SLC16A3 or SLC16A1 or SLC16A4 or SLC16A5
   Evidence: PMID 12739169 Closed in the default model.

477. MAR06052
   (R)-3-hydroxybutanoate [cytosol] + butyrate [extracellular] -> (R)-3-hydroxybutanoate [extracellular] + butyrate [cytosol]
   Genes: SLC16A8 or SLC16A6 or SLC16A7 or SLC16A3 or SLC16A1 or SLC16A4 or SLC16A5
   Evidence: PMID 12739169 Closed in the default model.

Subsystem: Transport reactions